Alanine and aspartate metabolism in Escherichia coli DEC4F
Subsystem of AGORA2 Escherichia coli DEC4F, a genome-scale metabolic model of Escherichia coli DEC4F, version 2.01. It holds 14 reactions and 19 genes.

reaction | equation | compartment | EC | gene rule | PMID
Alanine Racemase | L-alanine ⇌ D-alanine | cytosol | 5.1.1.1 | 868154.3.1580.peg or 868154.3.4798.peg | -
D-alanine--D-alanine ligase (EC 6.3.2.4) | 2 D-alanine + ATP → ADP + D-Alanyl-D-alanine + H+ + phosphate | cytosol | 6.3.2.4 | - | -
D-Amino acid dehydrogenase | D-alanine + FAD + H2O → FADH2 + Ammonium + Pyruvate | cytosol | 1.4.99.1 | BC56_RS17705 or WP_001266908.1 | -
N-Acetyl-L-Aspartate Amidohydrolase | N-acetyl-L-aspartate(2-) + H2O → Acetate + L-aspartate | cytosol | 3.5.1.15 | BC56_RS14425 | -
Argininosuccinate Synthase | L-aspartate + ATP + L-citrulline → AMP + N(omega)-(L-Arginino)succinate + H+ + Diphosphate | cytosol | 6.3.4.5 | 868154.3.3913_23.peg | -
Argininosuccinate Lyase | N(omega)-(L-Arginino)succinate ⇌ L-arginine + Fumarate | cytosol | 4.3.2.1 | 868154.3.1494_25.peg or 868154.3.4690_26.peg | -
Asparagine Synthase (Glutamine-Hydrolysing) | L-aspartate + ATP + L-glutamine + H2O → AMP + L-asparagine + L-glutamate + H+ + Diphosphate | cytosol | 6.3.5.4 | 868154.3.555_11.peg | -
L Aspartate ammonia ligase ADP forming | L-aspartate + ATP + Ammonium ⇌ ADP + L-asparagine + H+ + phosphate | cytosol | - | BC56_RS08280 | -
L-Asparagine:hydroxylamine gamma-aspartyltransferase | L-asparagine + H+ + Hydroxylamine ⇌ L-Aspartylhydroxamate + Ammonium | cytosol | - | WP_000785835.1 | -
L-Asparagine Amidohydrolase / Cyanoamino Acid Metabolism / Nitrogen Metabolism Ec:3.5.1.1 Ec:3.5.1.38 | L-asparagine + H2O → L-aspartate + Ammonium | cytosol | 3.5.1.38 | 868154.3.2339_16.peg or 868154.3.3687_15.peg | -
asparagine synthetase | L-aspartate + ATP + Ammonium → AMP + L-asparagine + H+ + Diphosphate | cytosol | 6.3.1.1 | 868154.3.4543.peg | -
L-aspartase | L-aspartate → Fumarate + Ammonium | cytosol | 4.3.1.1 | BC56_RS02900 or WP_000069437.1 | -
Aspartate Transaminase | 2-Oxoglutarate + L-aspartate ⇌ L-glutamate + Oxaloacetate | cytosol | 2.6.1.1 | 868154.3.1010.peg | -
threo-3-hydroxy-L-aspartate ammonia-lyase | threo-3-Hydroxy-L-aspartate ⇌ Ammonium + Oxaloacetate | cytosol | - | WP_000695038.1 or BC56_RS21800 | -

Genes: 868154.3.1580.peg, 868154.3.4798.peg, 868154.3.1494_25.peg, 868154.3.4690_26.peg, 868154.3.3913_23.peg, 868154.3.555_11.peg, 868154.3.4543.peg, BC56_RS08280, BC56_RS02900, WP_000069437.1, 868154.3.1010.peg, BC56_RS17705, WP_001266908.1, WP_000785835.1, BC56_RS14425, WP_000695038.1, BC56_RS21800, 868154.3.2339_16.peg, 868154.3.3687_15.peg